One subsystem of Path2Models BMID000000141365, a genome-scale metabolic model of Marinomonas posidonica (strain CECT 7376 / NCIMB 14433 / IVIA-Po-181): 87 reactions and 74 genes.
The model assigns no subsystems; reactions are grouped by the KEGG pathway of their KEGG reaction, so a group may be only a fragment of its pathway. Arrows are two-way because the pipeline did not curate directions.

1. ATP:UMP phosphotransferase, EC 2.7.4.14, 2.7.4.22, 2.7.4.25, 2.7.4.4
   UDP + ADP <-> ATP + UMP(2-)  (intracellular)
   Genes: Mar181_2628 or Mar181_1214 or MetaCyc_GI6N_2779_MONOMER or MetaCyc_GI6N_1248_MONOMER or MetaCyc_GI6N_2715_MONOMER
   KEGG R00158

2. UMP:diphosphate phospho-alpha-D-ribosyltransferase, EC 2.4.2.9
   uracil + 5-phosphoribosyl diphosphate <-> diphosphate(3-) + UMP(2-)  (intracellular)
   Genes: Mar181_0765 or Mar181_3065 or MetaCyc_GI6N_796_MONOMER or MetaCyc_GI6N_3158_MONOMER
   KEGG R00966

3. Orotidine-5'-phosphate:diphosphate phospho-alpha-D-ribosyl-transferase, EC 2.4.2.10
   orotate + 5-phosphoribosyl diphosphate <-> diphosphate(3-) + orotidine 5'-phosphate(3-)  (intracellular)
   Genes: Mar181_3039 or MetaCyc_GI6N_3131_MONOMER
   KEGG R01870

4. orotidine-5'-phosphate carboxy-lyase (UMP-forming), EC 4.1.1.23
   H(+) + orotidine 5'-phosphate(3-) <-> CO(2) + UMP(2-)  (intracellular)
   Genes: Mar181_2546 or MetaCyc_GI6N_2625_MONOMER
   KEGG R00965

5. N-Carbamoyl-beta-alanine amidohydrolase, EC 3.5.1.6
   2 H(+) + H2O + N-carbamoyl-beta-alaninate <-> CO(2) + beta-alanine zwitterion + NH4(+)  (intracellular)
   KEGG R00905

6. CTP aminohydrolase, EC 3.5.4.13
   H(+) + H2O + CTP(3-) <-> UTP (3-) + NH4(+)  (intracellular)
   Genes: Mar181_2230
   KEGG R00568

7. UTP:ammonia ligase (ADP-forming), EC 6.3.4.2
   2 H(+) + CTP(3-) + ADP + phosphate <-> UTP (3-) + NH4(+) + ATP  (intracellular)
   Genes: Mar181_2607
   KEGG R00571

8. Cytidine aminohydrolase, EC 3.5.4.5
   H(+) + H2O + cytidine <-> NH4(+) + uridine  (intracellular)
   Genes: Mar181_3025 or MetaCyc_GI6N_3117_MONOMER
   KEGG R01878

9. Cytosine aminohydrolase, EC 3.5.4.1
   H(+) + H2O + cytosine <-> NH4(+) + uracil  (intracellular)
   Genes: Mar181_2188 or MetaCyc_GI6N_2266_MONOMER
   KEGG R00974

10. dCTP aminohydrolase, EC 3.5.4.13, 3.5.4.14
   H(+) + H2O + dCTP(3-) <-> NH4(+) + dUTP(3-)  (intracellular)
   Genes: Mar181_2230 or MetaCyc_GI6N_2308_MONOMER
   KEGG R02325

11. dUTP:uridine 5'-phosphotransferase, EC 2.7.1.48
   2 H(+) + dUDP + UMP(2-) <-> uridine + dUTP(3-)  (intracellular)
   Genes: Mar181_0364
   KEGG R02332

12. dUTP:cytidine 5'-phosphotransferase, EC 2.7.1.48
   2 H(+) + CMP + dUDP <-> cytidine + dUTP(3-)  (intracellular)
   Genes: Mar181_0364
   KEGG R02372

13. ATP:cytidine 5'-phosphotransferase, EC 2.7.1.-, 2.7.1.48, 2.7.1.76
   H(+) + CMP + ADP <-> ATP + cytidine  (intracellular)
   Genes: Mar181_0364
   KEGG R00513

14. UTP:cytidine 5'-phosphotransferase, EC 2.7.1.48
   2 H(+) + UDP + CMP <-> UTP (3-) + cytidine  (intracellular)
   Genes: Mar181_0364
   KEGG R00516

15. GTP:cytidine 5'-phosphotransferase, EC 2.7.1.-, 2.7.1.48
   H(+) + cytidine + GTP <-> H(+) + GDP(2-) + CMP  (intracellular)
   Genes: Mar181_0364
   KEGG R00517

16. GTP:uridine 5'-phosphotransferase, EC 2.7.1.48
   H(+) + uridine + GTP <-> H(+) + GDP(2-) + UMP(2-)  (intracellular)
   Genes: Mar181_0364 or MetaCyc_GI6N_368_MONOMER
   KEGG R00968

17. ATP:uridine 5'-phosphotransferase, EC 2.7.1.48
   H(+) + ADP + UMP(2-) <-> uridine + ATP  (intracellular)
   Genes: Mar181_0364 or MetaCyc_GI6N_368_MONOMER
   KEGG R00964

18. UTP:uridine 5'-phosphotransferase, EC 2.7.1.48
   2 H(+) + UDP + UMP(2-) <-> UTP (3-) + uridine  (intracellular)
   Genes: Mar181_0364
   KEGG R00967

19. ITP:uridine 5'-phosphotransferase, EC 2.7.1.48
   2 H(+) + UMP(2-) + IDP <-> uridine + ITP(3-)  (intracellular)
   Genes: Mar181_0364
   KEGG R00970

20. ITP:cytidine 5'-phosphotransferase, EC 2.7.1.48
   2 H(+) + CMP + IDP <-> cytidine + ITP(3-)  (intracellular)
   Genes: Mar181_0364
   KEGG R00962

21. dATP:cytidine 5'-phosphotransferase, EC 2.7.1.48
   H(+) + CMP + dADP <-> dATP + cytidine  (intracellular)
   Genes: Mar181_0364
   KEGG R01548

22. dGTP:cytidine 5'-phosphotransferase, EC 2.7.1.48
   2 H(+) + CMP + dGDP <-> cytidine + dGTP(3-)  (intracellular)
   Genes: Mar181_0364
   KEGG R02091

23. dTTP:cytidine 5'-phosphotransferase, EC 2.7.1.48
   2 H(+) + dTDP + CMP <-> cytidine + dTTP(3-)  (intracellular)
   Genes: Mar181_0364
   KEGG R02096

24. dCTP:cytidine 5'-phosphotransferase, EC 2.7.1.48
   2 H(+) + CMP + dCDP <-> cytidine + dCTP(3-)  (intracellular)
   Genes: Mar181_0364
   KEGG R02371

25. Cytidine-5'-monophosphate phosphohydrolase, EC 3.1.3.1, 3.1.3.2, 3.1.3.5
   H2O + CMP <-> cytidine + phosphate  (intracellular)
   Genes: Mar181_2601 or Mar181_3437
   KEGG R00511

26. dCTP:uridine 5'-phosphotransferase, EC 2.7.1.48
   2 H(+) + dCDP + UMP(2-) <-> uridine + dCTP(3-)  (intracellular)
   Genes: Mar181_0364
   KEGG R02327

27. ATP:dCDP phosphotransferase, EC 2.7.4.6
   H(+) + ATP + dCDP <-> dCTP(3-) + ADP  (intracellular)
   Genes: Mar181_2449 or MetaCyc_GI6N_2527_MONOMER
   KEGG R02326

28. Deoxycytidine triphosphate:DNA deoxynucleotidyltransferase (DNA-directed), EC 2.7.7.7
   diphosphate(3-) + DNA <-> dCTP(3-) + DNA  (intracellular)
   Genes: Mar181_0002 or Mar181_0156 or Mar181_1144 or Mar181_1520 or Mar181_1694 or Mar181_2105 or Mar181_2615 or Mar181_2998 or Mar181_3423
   KEGG R00377

29. deoxythymidine triphosphate:DNA deoxynucleotidyltransferase (DNA-directed), EC 2.7.7.7
   diphosphate(3-) + DNA <-> dTTP(3-) + DNA  (intracellular)
   Genes: Mar181_0002 or Mar181_0156 or Mar181_1144 or Mar181_1520 or Mar181_1694 or Mar181_2105 or Mar181_2615 or Mar181_2998 or Mar181_3423
   KEGG R00378

30. dTTP:uridine 5'-phosphotransferase, EC 2.7.1.48
   2 H(+) + dTDP + UMP(2-) <-> uridine + dTTP(3-)  (intracellular)
   Genes: Mar181_0364
   KEGG R02097

31. ATP:dTDP phosphotransferase, EC 2.7.4.6
   H(+) + dTDP + ATP <-> dTTP(3-) + ADP  (intracellular)
   Genes: Mar181_2449 or MetaCyc_GI6N_2527_MONOMER
   KEGG R02093

32. dATP:uridine 5'-phosphotransferase, EC 2.7.1.48
   H(+) + dADP + UMP(2-) <-> dATP + uridine  (intracellular)
   Genes: Mar181_0364
   KEGG R01549

33. dGTP:uridine 5'-phosphotransferase, EC 2.7.1.48
   2 H(+) + dGDP + UMP(2-) <-> uridine + dGTP(3-)  (intracellular)
   Genes: Mar181_0364
   KEGG R01880

34. Uridine 5'-monophosphate phosphohydrolase, EC 3.1.3.1, 3.1.3.2, 3.1.3.25, 3.1.3.31, 3.1.3.5, 3.1.4.16
   H2O + UMP(2-) <-> uridine + phosphate  (intracellular)
   Genes: Mar181_2601 or Mar181_3437
   KEGG R00963

35. Uridine:phosphate alpha-D-ribosyltransferase, EC 2.4.2.2, 2.4.2.3
   uridine + phosphate <-> uracil + alpha-D-ribose 1-phosphate(2-)  (intracellular)
   KEGG R01876

36. uracil hydro-lyase (adding D-ribose 5-phosphate;pseudouridine-5'-phosphate-forming), EC 3.2.-.-, 4.2.1.70
   H2O + pseudouridine 5'-phosphate(2-) <-> uracil + D-ribose 5-phosphate  (intracellular)
   Genes: Mar181_0254 or MetaCyc_GI6N_254_MONOMER
   KEGG R01055

37. uracil,FMNH2:oxygen oxidoreductase (uracil hydroxylating, ring-opening), EC 1.14.99.46
   H(+) + (Z)-3-ureidoacrylate peracid + flavin mononucleotide <-> uracil + FMNH2 + dioxygen  (intracellular)
   KEGG R09936

38. 5,6-Dihydrouracil:NADP+ oxidoreductase, EC 1.3.1.1, 1.3.1.2
   H(+) + uracil + NADPH <-> NADP(+) + 5,6-dihydrouracil  (intracellular)
   KEGG R00978

39. 5,6-Dihydrouracil amidohydrolase, EC 3.5.2.2
   H2O + 5,6-dihydrouracil <-> H(+) + N-carbamoyl-beta-alaninate  (intracellular)
   Genes: Mar181_0274 or MetaCyc_GI6N_274_MONOMER
   KEGG R02269

40. NADPH:oxidized-thioredoxin oxidoreductase, EC 1.6.4.5, 1.8.1.9
   H(+) + thioredoxin disulfide + NADPH <-> thioredoxin + NADP(+)  (intracellular)
   Genes: Mar181_2551 or MetaCyc_GI6N_2630_MONOMER
   KEGG R02016

41. 3-hydroxypropionate:NADP+ oxidoreductase, EC 1.1.1.-, 1.1.1.298
   H(+) + 3-oxopropanoate + NADPH <-> NADP(+) + 3-hydroxypropanoate  (intracellular)
   Genes: MetaCyc_GI6N_2103_MONOMER
   KEGG R09289

42. 5,6-Dihydrothymine:NADP+ oxidoreductase, EC 1.3.1.2
   H(+) + thymine + NADPH <-> NADP(+) + 5,6-dihydrothymine  (intracellular)
   KEGG R01415

43. 5,6-Dihydrothymine amidohydrolase, EC 3.5.2.2
   H2O + 5,6-dihydrothymine <-> H(+) + 3-ureido-isobutyrate  (intracellular)
   Genes: Mar181_0274 or MetaCyc_GI6N_274_MONOMER
   KEGG R03055

44. 2'-Deoxyuridine 5'-diphosphate:oxidized-thioredoxin 2'-oxidoreductase, EC 1.17.4.1
   thioredoxin + UDP <-> thioredoxin disulfide + H2O + dUDP  (intracellular)
   Genes: Mar181_1064 or Mar181_1065 or MetaCyc_GI6N_1098_MONOMER
   KEGG R02018

45. ATP:dUDP phosphotransferase, EC 2.7.4.6
   H(+) + ATP + dUDP <-> dUTP(3-) + ADP  (intracellular)
   Genes: Mar181_2449
   KEGG R02331

46. dUTP nucleotidohydrolase, EC 3.6.1.19, 3.6.1.23
   H2O + dUTP(3-) <-> H(+) + diphosphate(3-) + dUMP  (intracellular)
   Genes: Mar181_3036 or Mar181_3418 or MetaCyc_GI6N_3128_MONOMER
   KEGG R02100

47. ATP:dUMP phosphotransferase, EC 2.7.4.14, 2.7.4.22, 2.7.4.25, 2.7.4.4, 2.7.4.9, 2.7.4.-
   dUDP + ADP <-> dUMP + ATP  (intracellular)
   Genes: Mar181_1693
   KEGG R02098

48. ATP:deoxyuridine 5'-phosphotransferase, EC 2.7.1.21, 2.7.1.76
   H(+) + dUMP + ADP <-> ATP + 2'-deoxyuridine  (intracellular)
   Genes: Mar181_1182 or MetaCyc_GI6N_1216_MONOMER
   KEGG R02099

49. Deoxycytidine aminohydrolase, EC 3.5.4.14, 3.5.4.5
   H(+) + H2O + 2'-deoxycytidine <-> NH4(+) + 2'-deoxyuridine  (intracellular)
   Genes: Mar181_3025
   KEGG R02485

50. deoxyuridine:orthophosphate 2-deoxy-D-ribosyltransferase, EC 2.4.2.1, 2.4.2.2, 2.4.2.23, 2.4.2.4
   2'-deoxyuridine + phosphate <-> uracil + 2-deoxy-alpha-D-ribose 1-phosphate(2-)  (intracellular)
   KEGG R02484

51. thymidine:phosphate deoxy-alpha-D-ribosyltransferase, EC 2.4.2.2, 2.4.2.4
   thymidine + phosphate <-> thymine + 2-deoxy-alpha-D-ribose 1-phosphate(2-)  (intracellular)
   KEGG R01570

52. 5-Methylcytosine aminohydrolase, EC 3.5.4.1
   H(+) + H2O + 5-methylcytosine <-> NH4(+) + thymine  (intracellular)
   Genes: Mar181_2188
   KEGG R01411

53. R09983, EC 3.5.1.-
   H(+) + H2O + (Z)-3-aminoacrylate <-> NH4(+) + 3-oxopropanoate  (intracellular)
   KEGG R09983

54. 5,10-Methylenetetrahydrofolate:dUMP C-methyltransferase, EC 2.1.1.45
   (6R)-5,10-methylenetetrahydrofolate + dUMP <-> dTMP + dihydrofolate(2-)  (intracellular)
   Genes: Mar181_0626 or MetaCyc_GI6N_640_MONOMER
   KEGG R02101

55. ATP:dTMP phosphotransferase, EC 2.7.4.12, 2.7.4.9
   dTDP + ADP <-> dTMP + ATP  (intracellular)
   Genes: Mar181_1693 or MetaCyc_GI6N_1761_MONOMER
   KEGG R02094

56. Thymidylate 5'-phosphohydrolase, EC 3.1.3.35, 3.1.3.5
   H2O + dTMP <-> thymidine + phosphate  (intracellular)
   Genes: Mar181_2601 or Mar181_3437
   KEGG R01569

57. ATP:thymidine 5'-phosphotransferase, EC 2.7.1.21
   H(+) + dTMP + ADP <-> ATP + thymidine  (intracellular)
   Genes: Mar181_1182 or MetaCyc_GI6N_1216_MONOMER
   KEGG R01567

58. UTP:RNA uridylyltransferase, EC 2.7.7.48, 2.7.7.52, 2.7.7.6
   diphosphate(3-) + A 3'-phosphopolynucleotide <-> UTP (3-) + A 3'-phosphopolynucleotide  (intracellular)
   Genes: Mar181_3331 or Mar181_3362 or Mar181_3363 or Mar181_3467
   KEGG R00443

59. polyribonucleotide:phosphate uridylyltransferase, EC 2.7.7.8
   UDP + A 3'-phosphopolynucleotide <-> A 3'-phosphopolynucleotide + phosphate  (intracellular)
   Genes: Mar181_2840
   KEGG R00438

60. CTP:RNA cytidylyltransferase (DNA-directed), EC 2.7.7.48, 2.7.7.6
   A 3'-phosphopolynucleotide + CTP(3-) <-> diphosphate(3-) + A 3'-phosphopolynucleotide  (intracellular)
   Genes: Mar181_3331 or Mar181_3362 or Mar181_3363 or Mar181_3467
   KEGG R00442

61. polyribonucleotide:phosphate cytidylyltransferase, EC 2.7.7.8
   CDP + A 3'-phosphopolynucleotide <-> A 3'-phosphopolynucleotide + phosphate  (intracellular)
   Genes: Mar181_2840
   KEGG R00440

62. Uridine triphosphate pyrophosphohydrolase, EC 3.1.3.31, 3.1.4.1, 3.6.1.19, 3.6.1.23, 3.6.1.8, 3.6.1.9
   H(+) + diphosphate(3-) + UMP(2-) <-> UTP (3-) + H2O  (intracellular)
   Genes: Mar181_2649 or Mar181_3418
   KEGG R00662

63. ATP:UDP phosphotransferase, EC 2.7.4.6
   H(+) + UDP + ATP <-> UTP (3-) + ADP  (intracellular)
   Genes: Mar181_2449 or MetaCyc_GI6N_2527_MONOMER
   KEGG R00156

64. UTP:L-glutamine amido-ligase (ADP-forming), EC 6.3.4.2
   2 H(+) + CTP(3-) + ADP + L-glutamate + phosphate <-> UTP (3-) + H2O + ATP + L-glutamine zwitterion  (intracellular)
   Genes: Mar181_2607 or MetaCyc_GI6N_2694_MONOMER
   KEGG R00573

65. hydrogen-carbonate:L-glutamine amido-ligase (ADP-forming, carbamate-phosphorylating), EC 6.3.5.5
   H2O + 2 ATP + L-glutamine zwitterion + bicarbonate <-> 2 H(+) + carbamoyl phosphate(2-) + 2 ADP + L-glutamate + phosphate  (intracellular)
   Genes: Mar181_0297 or Mar181_0298 or MetaCyc_GI6N_297_MONOMER
   KEGG R00575

66. carbamoyl-phosphate:L-aspartate carbamoyltransferase, EC 2.1.3.2
   H(+) + N-carbamoyl-L-aspartate(2-) + phosphate <-> carbamoyl phosphate(2-) + L-aspartate(1-)  (intracellular)
   Genes: Mar181_3064 or MetaCyc_GI6N_3157_MONOMER
   KEGG R01397

67. UTP phosphohydrolase, EC 3.1.3.31, 3.1.3.8, 3.6.1.15, 3.6.1.28, 3.6.1.3, 3.6.1.39, 3.6.1.5, 3.6.1.6, 3.6.1.9, 3.6.3.44, 3.6.4.1, 3.6.4.12, 3.6.4.13, 3.6.4.2, 3.6.4.8, 3.6.4.9
   H(+) + H(+) + UDP + phosphate <-> UTP (3-) + H2O  (intracellular)
   KEGG R00159

68. CTP diphosphohydrolase (diphosphate-forming), EC 3.6.1.-, 3.6.1.19, 3.6.1.8
   H2O + CTP(3-) <-> H(+) + diphosphate(3-) + CMP  (intracellular)
   Genes: Mar181_2649
   KEGG R00515

69. 2'-Deoxycytidine diphosphate:oxidized-thioredoxin 2'-oxidoreductase, EC 1.17.4.1
   thioredoxin + CDP <-> thioredoxin disulfide + H2O + dCDP  (intracellular)
   Genes: Mar181_1064 or Mar181_1065 or MetaCyc_GI6N_1098_MONOMER or MetaCyc_GI6N_1099_MONOMER
   KEGG R02024

70. ATP:dCMP phosphotransferase, EC 2.7.4.14, 2.7.4.25, 2.7.4.-
   dCDP + ADP <-> dCMP(2-) + ATP  (intracellular)
   Genes: Mar181_1214 or MetaCyc_GI6N_1248_MONOMER
   KEGG R01665

71. 2'-Deoxycytidine 5'-monophosphate phosphohydrolase, EC 3.1.3.-, 3.1.3.5
   H2O + dCMP(2-) <-> 2'-deoxycytidine + phosphate  (intracellular)
   Genes: Mar181_2601 or Mar181_3437
   KEGG R01664

72. dCDP nucleotidohydrolase, EC 3.6.1.12, 3.6.1.15, 3.6.1.19, 3.6.1.6, 3.6.1.9
   H2O + dCDP <-> H(+) + dCMP(2-) + phosphate  (intracellular)
   Genes: Mar181_1214
   KEGG R01667

73. UDP-glucose glucophosphohydrolase, EC 3.6.1.45, 3.6.1.8, 3.6.1.9
   H2O + UDP-D-glucose(2-) <-> 2 H(+) + UMP(2-) + alpha-D-glucose 1-phosphate(2-)  (intracellular)
   Genes: Mar181_2649
   KEGG R00287

74. UDP phosphohydrolase, EC 3.1.3.31, 3.6.1.15, 3.6.1.22, 3.6.1.42, 3.6.1.5, 3.6.1.6, 3.6.1.9, 3.6.4.9
   UDP + H2O <-> H(+) + UMP(2-) + phosphate  (intracellular)
   KEGG R00155

75. (S)-dihydroorotate:fumarate oxidoreductase, EC 1.3.98.1
   orotate + succinate(2-) <-> (S)-dihydroorotate + fumarate(2-)  (intracellular)
   Genes: Mar181_2074 or MetaCyc_GI6N_2150_MONOMER
   KEGG R01867

76. (S)-dihydroorotate amidohydrolase, EC 3.5.2.3
   H2O + (S)-dihydroorotate <-> H(+) + N-carbamoyl-L-aspartate(2-)  (intracellular)
   Genes: Mar181_1938 or Mar181_3063 or MetaCyc_GI6N_2009_MONOMER
   KEGG R01993

77. (S)-dihydroorotate:quinone oxidoreductase, EC 1.3.5.2
   orotate + a quinol <-> a quinone + (S)-dihydroorotate  (intracellular)
   Genes: Mar181_2074
   KEGG R01868

78. (S)-dihydroorotate:NAD+ oxidoreductase, EC 1.3.1.14, 1.3.3.2, 1.3.99.11
   H(+) + NADH(2-) + orotate <-> (S)-dihydroorotate + NAD(+)  (intracellular)
   Genes: Mar181_2074
   KEGG R01869

79. R09981
   H2O + (Z)-3-ureidoacrylate + NAD(+) <-> NADH(2-) + (Z)-3-ureidoacrylate peracid  (intracellular)
   KEGG R09981

80. (Z)-3-ureidoacrylate-peracid amidohydrolase, EC 3.5.1.-, 3.5.1.110
   H2O + (Z)-3-ureidoacrylate peracid <-> H(+) + (Z)-3-aminoperacrylic acid + carbamate  (intracellular)
   KEGG R09947

81. ATP:pseudouridine 5'-phosphotransferase, EC 2.7.1.83
   H(+) + pseudouridine 5'-phosphate(2-) + ADP <-> ATP + pseudouridine  (intracellular)
   Genes: Mar181_0255 or MetaCyc_GI6N_254_MONOMER
   KEGG R03315

82. 2',3'-Cyclic UMP 3'-nucleotidohydrolase, EC 3.1.4.16
   H2O + 2',3'-cyclic UMP <-> H(+) + 3'-UMP  (intracellular)
   Genes: Mar181_3183
   KEGG R03538

83. 2',3'-Cyclic CMP 3'-nucleotidohydrolase, EC 3.1.4.16
   H2O + 2',3'-cyclic CMP <-> H(+) + 3'-CMP  (intracellular)
   Genes: Mar181_3183
   KEGG R03929

84. ATP:CDP phosphotransferase, EC 2.7.4.3, 2.7.4.6
   H(+) + CDP + ATP <-> CTP(3-) + ADP  (intracellular)
   Genes: Mar181_2449 or MetaCyc_GI6N_2527_MONOMER
   KEGG R00570

85. CTP phosphohydrolase, EC 3.1.3.2, 3.1.3.8, 3.1.4.16, 3.1.4.37, 3.6.1.15, 3.6.1.28, 3.6.1.3, 3.6.1.5, 3.6.1.6, 3.6.1.9, 3.6.3.44, 3.6.4.1, 3.6.4.12, 3.6.4.13, 3.6.4.2, 3.6.4.8, 3.6.4.9
   H2O + CTP(3-) <-> H(+) + CDP + phosphate  (intracellular)
   KEGG R00569

86. ATP:CMP phosphotransferase, EC 2.7.4.14, 2.7.4.25, 2.7.4.3
   CDP + ADP <-> ATP + CMP  (intracellular)
   Genes: Mar181_1214 or MetaCyc_GI6N_1248_MONOMER
   KEGG R00512

87. CDP phosphohydrolase, EC 3.1.3.2, 3.1.3.31, 3.1.4.16, 3.1.4.37, 3.6.1.15, 3.6.1.5, 3.6.1.6, 3.6.1.9, 3.6.4.9
   H2O + CDP <-> H(+) + CMP + phosphate  (intracellular)
   KEGG R00514

Subsystem: Pyrimidine metabolism